Protein export - Carnobacterium sp. PL17GRE32
KEGG pathway carn03060
Organism: Carnobacterium sp. PL17GRE32 (Prokaryotes > Bacteria > Bacilli > Carnobacterium)
Derived from the reference map by orthology, which does not show that the pathway is active here.
Class: Genetic Information Processing > Folding, sorting and degradation

Genes:
secY (FPV25_05880): preprotein translocase subunit SecY [K03076]
secE (FPV25_03755): preprotein translocase subunit SecE [K03073]
secG (FPV25_01960): preprotein translocase subunit SecG [K03075]
yajC (FPV25_08045): preprotein translocase subunit YajC [K03210]
yidC (FPV25_06135): membrane protein insertase YidC [K03217]
yidC (FPV25_08200): membrane protein insertase YidC [K03217]
secA (FPV25_02665): preprotein translocase subunit SecA [K03070; EC 7.4.2.8]
FPV25_07365: signal recognition particle protein [K03106; EC 3.6.5.4]
ftsY (FPV25_07430): signal recognition particle-docking protein FtsY [K03110]
lepB (FPV25_00715): signal peptidase I [K03100; EC 3.4.21.89]
FPV25_01755: signal peptidase II [K03101; EC 3.4.23.36]
lspA (FPV25_08765): signal peptidase II [K03101; EC 3.4.23.36]
